One subsystem of GintestinalisAssemblageAWB (maureencarey/paradigm), a genome-scale metabolic model of an organism or community that the file does not name: 72 reactions and 258 genes.
The model file names no subsystems; reactions are grouped by the subsystem or pathway that their identifiers have in BiGG, VMH, KEGG or MetaCyc, so a group may be only a fragment of its pathway.

- AMP + H2O → Adenosine + Phosphate in the cytoplasm. 5'-nucleotidase (AMP) (EC 3.1.3.5), encoded by GL50803_16380-t26_1-p1 or GL50803_8716-t26_1-p1. Rhea 29377, 29375; KEGG R00183; MetaNetX MNXR102037.
- Adenosine + ATP → ADP + AMP + H+ in the cytoplasm. Adenosine kinase (EC 2.7.1.74, 2.7.1.20), encoded by GL50803_17451-t26_1-p1 or GL50803_28234-t26_1-p1. Rhea 20826, 20825; KEGG R00185; MetaNetX MNXR95456.
- Adenosine + Phosphate → Adenine + Alpha-D-Ribose 1-phosphate in the cytoplasm. Purine-nucleoside phosphorylase (Adenosine) (EC 2.4.2.1), encoded by GL50803_91348-t26_1-p1. Rhea 27645, 27643; KEGG R01561; MetaNetX MNXR103343.
- Adenine + 5-Phospho-alpha-D-ribose 1-diphosphate → AMP + Diphosphate in the cytoplasm. Adenine phosphoribosyltransferase (EC 2.4.2.8, 2.4.2.7), encoded by GL50803_112885-t26_1-p1. Rhea 16611, 16609; KEGG R00190; MetaNetX MNXR95482.
- NADH + Peroxyaminoacrylate → 3-Aminoacrylate + H2O + NAD+ in the cytoplasm. Peroxyaminoacrylate reductase, encoded by GL50803_480-t26_1-p1. MetaNetX MNXR103056.
- ADP + Glutaredoxin (reduced) → DADP + Glutaredoxin (oxidized) + H2O in the cytoplasm. Ribonucleoside-diphosphate reductase (ADP) (glutaredoxin), encoded by GL50803_2013-t26_1-p1. MetaNetX MNXR104061.
- ATP + DADP → ADP + DATP in the cytoplasm. Nucleoside-diphosphate kinase (ATP:dADP) (EC 2.7.4.6), encoded by GL50803_11301-t26_1-p1 or GL50803_14135-t26_1-p1 or GL50803_28234-t26_1-p1. Rhea 27674, 27677; KEGG R01137; MetaNetX MNXR101940.
- GDP + Glutaredoxin (reduced) → DGDP + Glutaredoxin (oxidized) + H2O in the cytoplasm. Ribonucleoside-diphosphate reductase (GDP) (glutaredoxin), encoded by GL50803_2013-t26_1-p1. MetaNetX MNXR104063.
- ATP + DGDP → ADP + DGTP in the cytoplasm. Nucleoside-diphosphate kinase (ATP:dGDP) (EC 2.7.4.6), encoded by GL50803_11301-t26_1-p1 or GL50803_14135-t26_1-p1 or GL50803_28234-t26_1-p1. Rhea 27691, 27692; KEGG R01857; MetaNetX MNXR96118.
- DGTP + H2O → DGMP + H+ + Diphosphate in the cytoplasm. Nucleoside triphosphate pyrophosphorylase (dgtp) (EC 3.6.1.-, 3.6.1.19, 3.6.1.9), encoded by GL50803_7511-t26_1-p1. Rhea 28365, 28363; KEGG R01855; MetaNetX MNXR102049.
- DGMP + H2O → Deoxyguanosine + Phosphate in the cytoplasm. 5'-nucleotidase (dGMP) (EC 3.1.3.5, 3.1.3.89), encoded by GL50803_16380-t26_1-p1. Rhea 29380, 29379; KEGG R01968; MetaNetX MNXR102038.
- Deoxyguanosine + Phosphate → 2-Deoxy-D-ribose 1-phosphate + Guanine in the cytoplasm. Purine-nucleoside phosphorylase (Deoxyguanosine) (EC 2.4.2.4, 2.4.2.1), encoded by GL50803_91348-t26_1-p1. Rhea 27738, 27741; KEGG R01969; MetaNetX MNXR103346.
- ATP + DGMP → ADP + DGDP in the cytoplasm. Deoxyguanylate kinase (dGMP:ATP) (EC 2.7.4.13, 2.7.4.8, 2.7.4.12), encoded by GL50803_4849-t26_1-p1 or GL50803_7203-t26_1-p1. Rhea 12697, 12700; KEGG R02090; MetaNetX MNXR97320.
- Glutaredoxin (reduced) + UDP → DUDP + Glutaredoxin (oxidized) + H2O in the cytoplasm. Ribonucleoside-diphosphate reductase (UDP) (glutaredoxin), encoded by GL50803_2013-t26_1-p1. MetaNetX MNXR104067.
- ATP + DUDP → ADP + DUTP in the cytoplasm. Nucleoside-diphosphate kinase (ATP:dUDP) (EC 2.7.4.6), encoded by GL50803_11301-t26_1-p1 or GL50803_14135-t26_1-p1 or GL50803_28234-t26_1-p1. Rhea 28584, 28583; KEGG R02331; MetaNetX MNXR101938.
- DUTP + H2O → DUMP + H+ + Diphosphate in the cytoplasm. DUTP diphosphatase (EC 3.6.1.-, 3.6.1.9, 3.6.1.23), encoded by GL50803_7511-t26_1-p1. Rhea 10251, 10249; KEGG R02100; MetaNetX MNXR97822.
- DUMP + H2O → Deoxyuridine + Phosphate in the cytoplasm. 5'-nucleotidase (dUMP) (EC 3.1.3.5, 3.1.3.89), encoded by GL50803_21592 or GL50803_16380-t26_1-p1. Rhea 29358, 29357; KEGG R02102; MetaNetX MNXR102028.
- Deoxyuridine + Phosphate → 2-Deoxy-D-ribose 1-phosphate + Uracil in the cytoplasm. Deoxyuridine phosphorylase (EC 2.4.2.3, 2.4.2.1, 2.4.2.2, 2.4.2.4), encoded by GL50803_91348-t26_1-p1. Rhea 22824, 22826; KEGG R02484; MetaNetX MNXR97818.
- 5-Phospho-alpha-D-ribose 1-diphosphate + Uracil → Diphosphate + UMP in the cytoplasm. Uracil phosphoribosyltransferase (EC 2.4.2.9), encoded by GL50803_6563-t26_1-p1. Rhea 13020, 13017; KEGG R00966; MetaNetX MNXR105142.
- H2O + UMP → Phosphate + Uridine in the cytoplasm. 5'-nucleotidase (UMP) (EC 3.1.3.5), encoded by GL50803_16380-t26_1-p1. Rhea 29359, 29360; KEGG R00963; MetaNetX MNXR102032.
- ATP + Uridine → ADP + H+ + UMP in the cytoplasm. Uridine kinase  ATPUridine (EC 2.7.1.48, 2.7.1.213), encoded by GL50803_16549-t26_1-p1 or GL50803_8217-t26_1-p1. Rhea 16828, 16827; KEGG R00964; MetaNetX MNXR105162.
- ATP + UMP → ADP + UDP in the cytoplasm. UMP kinase (EC 2.7.4.4, 2.7.4.22, 2.7.4.14), encoded by GL50803_90402-t26_1-p1. Rhea 24403, 24402; KEGG R00158; MetaNetX MNXR105118.
- GTP + Uridine → GDP + H+ + UMP in the cytoplasm. Uridine kinase (GTP:Uridine) (EC 2.7.1.48), encoded by GL50803_16549-t26_1-p1 or GL50803_8217-t26_1-p1. Rhea 27651, 27652; KEGG R00968; MetaNetX MNXR105163.
- ATP + DUMP → ADP + DUDP in the cytoplasm. Uridylate kinase (dUMP) (EC 2.7.4.13, 2.7.4.9, 2.7.4.4), encoded by GL50803_90402-t26_1-p1 or GL50803_15380-t26_1-p1. Rhea 30657, 30656; KEGG R02098; MetaNetX MNXR105160.
- ATP + DAMP → ADP + DADP in the cytoplasm. Deoxyadenylate kinase (EC 2.7.4.13, 2.7.4.11, 2.7.4.3), encoded by (GL50803_28234-t26_1-p1 and GL50803_28234-t26_1-p1) or GL50803_16064-t26_1-p1 or GL50803_17258-t26_1-p1 or GL50803_28234-t26_1-p1. Rhea 23101, 23102; KEGG R01547; MetaNetX MNXR96117.
- DITP(4-) + H2O → DIMP + H+ + Diphosphate in the cytoplasm. Nucleoside triphosphate pyrophosphorylase (ditp) (EC 3.6.1.-, 3.6.1.66), encoded by GL50803_7511-t26_1-p1. Rhea 28342, 28345; KEGG R03531; MetaNetX MNXR102050.
- H2O + XTP → H+ + Diphosphate + Xanthosine 5'-phosphate in the cytoplasm. Nucleoside triphosphate pyrophosphorylase (xtp) (EC 3.6.1.-, 3.6.1.66), encoded by GL50803_7511-t26_1-p1. Rhea 28612, 28611; KEGG R02720; MetaNetX MNXR102051.
- H2O + Xanthosine 5'-phosphate → Phosphate + Xanthosine in the cytoplasm. 5'-nucleotidase (XMP) (EC 3.1.3.5), encoded by GL50803_16380-t26_1-p1. Rhea 28530, 28533; KEGG R02719; MetaNetX MNXR102029.
- Phosphate + Xanthosine → Alpha-D-Ribose 1-phosphate + Xanthine in the cytoplasm. Purine-nucleoside phosphorylase (Xanthosine) (EC 2.4.2.1, 2.4.2.-), encoded by GL50803_91348-t26_1-p1. Rhea 27640, 27641; KEGG R02297; MetaNetX MNXR103349.
- H2O + Xanthosine → D-Ribose + Xanthine in the cytoplasm. Xanthosine hydrolase (EC 3.2.2.1), encoded by GL50803_13272. Rhea 27994, 27997; KEGG R02143; MetaNetX MNXR105245.
- Deoxyinosine + Phosphate → 2-Deoxy-D-ribose 1-phosphate + Hypoxanthine in the cytoplasm. Purine-nucleoside phosphorylase (Deoxyinosine) (EC 2.4.2.4, 2.4.2.1), encoded by GL50803_91348-t26_1-p1. Rhea 27751, 27750; KEGG R02748; MetaNetX MNXR103348.
- AMP + GTP → ADP + GDP in the cytoplasm. Adentylate kinase (GTP) (EC 2.7.4.10, 2.7.4.4), encoded by GL50803_28234-t26_1-p1. Rhea 29866, 29863; MetaNetX MNXR95452.
- 2 ATP + H+ → P1,P4-Bis(5'-adenosyl) tetraphosphate + Diphosphate in the cytoplasm. Ap4A synthetase (EC 2.7.7), encoded by GL50803_16766-t26_1-p1. Rhea 34936, 34937; MetaNetX MNXR95858.
- P1,P4-Bis(5'-adenosyl) tetraphosphate + H2O → 2 ADP + 2 H+ in the cytoplasm. Ap4A hydrolase (EC 3.6.1.41), encoded by GL50803_4156-t26_1-p1. Rhea 24254, 24252; KEGG R00125; MetaNetX MNXR95856.
- Cytosine + H2O + H+ → Ammonium + Uracil in the cytoplasm. Cytosine deaminase (EC 3.5.4.1), encoded by GL50803_2486-t26_1-p1. Rhea 20606, 20605; KEGG R00974; MetaNetX MNXR96927.
- H+ + Malonate semialdehyde + NADPH → 3-Hydroxypropanoate + NADP+ in the cytoplasm. Malonic semialdehyde reductase (EC 1.1.1.-, 1.1.1.298), encoded by GL50803_14626-t26_1-p1. Rhea 26438, 26440; KEGG R09289; MetaNetX MNXR101737.
- ATP + GDP → ADP + GTP in the cytoplasm. Nucleoside-diphosphate kinase (ATP:GDP) (EC 2.7.4.6), encoded by GL50803_11301-t26_1-p1 or GL50803_14135-t26_1-p1 or GL50803_28234-t26_1-p1. Rhea 27688, 27687; KEGG R00330; MetaNetX MNXR96119.
- ATP + UDP → ADP + UTP in the cytoplasm. Nucleoside-diphosphate kinase (ATP:UDP) (EC 2.7.4.6), encoded by GL50803_11301-t26_1-p1 or GL50803_14135-t26_1-p1 or GL50803_28234-t26_1-p1. Rhea 25098, 25099; KEGG R00156; MetaNetX MNXR101935.
- H2O + UTP → H+ + Diphosphate + UMP in the cytoplasm. Nucleoside triphosphate pyrophosphorylase (utp) (EC 3.6.1.8, 3.6.1.9), encoded by GL50803_7511-t26_1-p1. Rhea 29396, 29398; KEGG R00662; MetaNetX MNXR102055.
- CMP + H2O → Cytidine + Phosphate in the cytoplasm. 5'-nucleotidase (CMP) (EC 3.1.3.5, 3.1.3.91), encoded by GL50803_16380-t26_1-p1 or GL50803_8716-t26_1-p1. Rhea 29367, 29370; KEGG R00511; MetaNetX MNXR102034.
- Cytidine + H2O + H+ → Ammonium + Uridine in the cytoplasm. Cytidine deaminase (EC 3.5.4.5), encoded by GL50803_2101-t26_1-p1. Rhea 16072, 16070; KEGG R01878; MetaNetX MNXR97039.
- Cytidine + GTP → CMP + GDP + H+ in the cytoplasm. Cytidine kinase (GTP) (EC 2.7.1.48, 2.7.1.213), encoded by GL50803_16549-t26_1-p1 or GL50803_8217-t26_1-p1. Rhea 28162, 28164; KEGG R00517; MetaNetX MNXR97042.
- DAMP + H2O → Deoxyadenosine + Phosphate in the cytoplasm. 5'-nucleotidase (dAMP) (EC 3.1.3.5, 3.1.3.89), encoded by GL50803_16380-t26_1-p1. Rhea 29372, 29374; KEGG R02088; MetaNetX MNXR102036.
- Deoxyadenosine + Phosphate → 2-Deoxy-D-ribose 1-phosphate + Adenine in the cytoplasm. Purine-nucleoside phosphorylase (Deoxyadenosine) (EC 2.4.2.1), encoded by GL50803_91348-t26_1-p1. Rhea 27745, 27742; KEGG R02557; MetaNetX MNXR103344.
- CAMP + H2O → AMP + H+ in the cytoplasm. 3',5'-cyclic-nucleotide phosphodiesterase (EC 3.1.4.17, 3.1.4.53), encoded by GL50803_14058-t26_1-p1. Rhea 25278, 25279; KEGG R00191; MetaNetX MNXR95886.
- Guanosine + Phosphate → Guanine + Alpha-D-Ribose 1-phosphate in the cytoplasm. Purine-nucleoside phosphorylase (Guanosine) (EC 2.4.2.1, 2.4.2.15), encoded by GL50803_91348-t26_1-p1. Rhea 13235, 13233; KEGG R02147; MetaNetX MNXR103345.
- AMP + ATP → 2 ADP in the cytoplasm. Adenylate kinase (EC 2.7.4.3), encoded by GL50803_17258-t26_1-p1 or GL50803_28234-t26_1-p1. Rhea 12974, 12976; KEGG R00127; MetaNetX MNXR95450.
- AMP + ITP → ADP + IDP in the cytoplasm. Adentylate kinase (ITP), encoded by GL50803_28234-t26_1-p1. Rhea 29869, 29870; MetaNetX MNXR95453.
- ADPribose + H2O → AMP + 2 H+ + Alpha-D-Ribose 5-phosphate in the cytoplasm. ADPribose diphosphatase (EC 3.6.1.13), encoded by GL50803_4204-t26_1-p1. MetaNetX MNXR95480.
- ATP + CMP → ADP + CDP in the cytoplasm. Cytidylate kinase (CMP) (EC 2.7.4.25, 2.7.4.14), encoded by GL50803_90402-t26_1-p1. Rhea 11603, 11602; KEGG R00512; MetaNetX MNXR97047.
- ATP + CDP → ADP + CTP in the cytoplasm. Nucleoside-diphosphate kinase (ATP:CDP) (EC 2.7.4.6), encoded by GL50803_11301-t26_1-p1 or GL50803_14135-t26_1-p1 or GL50803_28234-t26_1-p1. Rhea 25239, 25237; KEGG R00570; MetaNetX MNXR101936.
- CDP + Glutaredoxin (reduced) → DCDP + Glutaredoxin (oxidized) + H2O in the cytoplasm. Ribonucleoside-diphosphate reductase (CDP) (glutaredoxin), encoded by GL50803_2013-t26_1-p1. MetaNetX MNXR104065.
- ATP + DCDP → ADP + DCTP in the cytoplasm. Nucleoside-diphosphate kinase (ATP:dCDP) (EC 2.7.4.6), encoded by GL50803_11301-t26_1-p1 or GL50803_14135-t26_1-p1 or GL50803_28234-t26_1-p1. Rhea 27681, 27680; KEGG R02326; MetaNetX MNXR101939.
- CDP + H+ + Phosphoenolpyruvate → CTP + Pyruvate in the cytoplasm. Pyruvate kinase(4) (EC 2.7.1.40), encoded by GL50803_17143-t26_1-p1. KEGG R00572; MetaNetX MNXR103373.
- ATP + DCMP → ADP + DCDP in the cytoplasm. Cytidylate kinase (dCMP) (EC 2.7.4.13, 2.7.4.25, 2.7.4.14), encoded by GL50803_90402-t26_1-p1. Rhea 25094, 25096; KEGG R01665; MetaNetX MNXR97053.
- DCMP + H2O → Deoxycytidine + Phosphate in the cytoplasm. 5'-nucleotidase (dCMP) (EC 3.1.3.5, 3.1.3.89), encoded by GL50803_16380-t26_1-p1. Rhea 29363, 29365; KEGG R01664; MetaNetX MNXR102033.
- Deoxycytidine + H2O + H+ → Deoxyuridine + Ammonium in the cytoplasm. Deoxycytidine deaminase (EC 3.5.4.5), encoded by GL50803_2101-t26_1-p1. Rhea 13434, 13433; KEGG R02485; MetaNetX MNXR97207.
- GTP + H2O → GMP + H+ + Diphosphate in the cytoplasm. Nucleoside triphosphate pyrophosphorylase (gtp) (EC 3.6.1.-, 3.6.1.9, 3.6.1.8), encoded by GL50803_7511-t26_1-p1. Rhea 29392, 29391; KEGG R00426; MetaNetX MNXR102052.
- ATP + GMP → ADP + GDP in the cytoplasm. Guanylate kinase (GMP:ATP) (EC 2.7.4.8), encoded by GL50803_4849-t26_1-p1 or GL50803_7203-t26_1-p1. Rhea 20782, 20783; KEGG R00332; MetaNetX MNXR100144.
- H2O + ITP → H+ + IMP + Diphosphate in the cytoplasm. Nucleoside triphosphate pyrophosphorylase (itp) (EC 3.6.1.-, 3.6.1.9, 3.6.1.8), encoded by GL50803_7511-t26_1-p1. Rhea 29399, 29402; KEGG R00720; MetaNetX MNXR102056.
- H2O + IMP → Inosine + Phosphate in the cytoplasm. 5'-nucleotidase (IMP) (EC 3.1.3.5, 3.1.3.99), encoded by GL50803_16380-t26_1-p1. Rhea 27719, 27721; KEGG R01126; MetaNetX MNXR102030.
- Inosine + Phosphate → Hypoxanthine + Alpha-D-Ribose 1-phosphate in the cytoplasm. Purine-nucleoside phosphorylase (Inosine) (EC 2.4.2.1, 2.4.2.15), encoded by GL50803_91348-t26_1-p1. Rhea 27646, 27648; KEGG R01863; MetaNetX MNXR103347.
- H+ + Phosphoenolpyruvate + UDP → Pyruvate + UTP in the cytoplasm. Pyruvate kinase(2) (EC 2.7.1.40), encoded by GL50803_17143-t26_1-p1. KEGG R00659; MetaNetX MNXR103372.
- GDP + H+ + Phosphoenolpyruvate → GTP + Pyruvate in the cytoplasm. Pyruvate kinase(3) (EC 2.7.1.40), encoded by GL50803_17143-t26_1-p1. Rhea 30297, 30298; KEGG R00430; MetaNetX MNXR100460.
- GTP → 3',5'-Cyclic GMP + Diphosphate in the cytoplasm. Guanylate cyclase (EC 4.6.1.1, 4.6.1.2), encoded by GL50803_10562 or GL50803_112113 or GL50803_112208 or GL50803_112647 or GL50803_112673 or GL50803_113163 or GL50803_115797 or GL50803_13727 or GL50803_137612 or GL50803_137614 or GL50803_137691 or GL50803_15158 or GL50803_26981 or GL50803_38901 or GL50803_38910 or GL50803_87628 or GL50803_89315 or GL50803_101010 or GL50803_101589 or GL50803_102230 or GL50803_112048 or GL50803_112135 or GL50803_112305 or GL50803_113439 or GL50803_113450 or GL50803_115047 or GL50803_115066 or GL50803_11521 or GL50803_117203 or GL50803_117204 or GL50803_117472 or GL50803_117473 or GL50803_118786 or GL50803_13402 or GL50803_134710 or GL50803_134711 or GL50803_137729 or GL50803_14367 or GL50803_23017 or GL50803_33279 or GL50803_40347 or GL50803_5954 or GL50803_8595 or GL50803_101074 or GL50803_101380 or GL50803_101765 or GL50803_102178 or GL50803_113512 or GL50803_113797 or GL50803_113801 or GL50803_114470 or GL50803_114852 or GL50803_114888 or GL50803_115830 or GL50803_115831 or GL50803_119706 or GL50803_119707 or GL50803_136003 or GL50803_136004 or GL50803_137744 or GL50803_137752 or GL50803_14831 or GL50803_15521 or GL50803_98058 or GL50803_103142 or GL50803_103916 or GL50803_103992 or GL50803_111873 or GL50803_111874 or GL50803_111933 or GL50803_111936 or GL50803_112009 or GL50803_112331 or GL50803_112801 or GL50803_112867 or GL50803_113024 or GL50803_113093 or GL50803_113357 or GL50803_114065 or GL50803_114162 or GL50803_114277 or GL50803_115085 or GL50803_116201 or GL50803_12551 or GL50803_12993 or GL50803_13520 or GL50803_135882 or GL50803_137606 or GL50803_137608 or GL50803_137610 or GL50803_137611 or GL50803_137618 or GL50803_137620 or GL50803_14043 or GL50803_14297 or GL50803_15123 or GL50803_15206 or GL50803_16501 or GL50803_221693 or GL50803_26590 or GL50803_28626 or GL50803_29744 or GL50803_32890 or GL50803_32933 or GL50803_33783 or GL50803_36493 or GL50803_40571 or GL50803_40591 or GL50803_40592 or GL50803_40630 or GL50803_41349 or GL50803_5812 or GL50803_93742 or GL50803_96055 or GL50803_97820 or GL50803_98310 or GL50803_101410 or GL50803_101496 or GL50803_102662 or GL50803_10659 or GL50803_112207 or GL50803_112584 or GL50803_112693 or GL50803_113269 or GL50803_113297 or GL50803_113304 or GL50803_114121 or GL50803_11470 or GL50803_114813 or GL50803_115158 or GL50803_115474 or GL50803_115742 or GL50803_116477 or GL50803_117440 or GL50803_118900 or GL50803_13194 or GL50803_13390 or GL50803_137604 or GL50803_137605 or GL50803_137607 or GL50803_137617 or GL50803_137672 or GL50803_137681 or GL50803_137697 or GL50803_137707 or GL50803_137708 or GL50803_137710 or GL50803_137714 or GL50803_137717 or GL50803_137721 or GL50803_137722 or GL50803_137723 or GL50803_14331 or GL50803_14586 or GL50803_14783 or GL50803_15237 or GL50803_16472 or GL50803_16721 or GL50803_26894 or GL50803_32607 or GL50803_34357 or GL50803_35454 or GL50803_37093 or GL50803_39904 or GL50803_41401 or GL50803_41472 or GL50803_41626 or GL50803_4313 or GL50803_103001 or GL50803_111732 or GL50803_41227 or GL50803_137613 or GL50803_117441 or GL50803_114674 or GL50803_113491 or GL50803_92835 or GL50803_34196 or GL50803_105983 or GL50803_135831 or GL50803_101498 or GL50803_135832 or GL50803_112678 or GL50803_40621 or GL50803_112178 or GL50803_113954 or GL50803_114672 or GL50803_115475 or GL50803_136002 or GL50803_34442 or GL50803_8338 or GL50803_114122 or GL50803_112314 or GL50803_115796 or GL50803_97233 or GL50803_122564 or GL50803_118180 or GL50803_41476 or GL50803_121069 or GL50803_137761 or GL50803_135918 or GL50803_111903 or GL50803_121070 or GL50803_122565 or GL50803_135919 or GL50803_99743 or GL50803_118133 or GL50803_118132 or GL50803_41539 or GL50803_114654 or GL50803_124980 or GL50803_90215 or GL50803_114653 or GL50803_32916 or GL50803_114286 or GL50803_102540 or GL50803_113211 or GL50803_135881 or GL50803_105759 or GL50803_118181 or GL50803_14307 or GL50803_136001 or GL50803_122566 or GL50803_15400. Rhea 13668, 13667; KEGG R00434; MetaNetX MNXR100463.
- 3',5'-Cyclic GMP + H2O → GMP + H+ in the cytoplasm. 3',5'-cyclic-nucleotide phosphodiesterase (EC 3.1.4.17, 3.1.4.35), encoded by GL50803_22084. Rhea 16960, 16958; KEGG R01234; MetaNetX MNXR100078.
- ATP + H+ + Nicotinate D-ribonucleotide → Deamino-NAD+ + Diphosphate in the cytoplasm. Nicotinate-nucleotide adenylyltransferase (EC 2.7.7.1, 2.7.7.18), encoded by GL50803_13672 or GL50803_92618. Rhea 22863, 22861; KEGG R03005; MetaNetX MNXR101978.
- DTMP + H2O → Phosphate + Thymidine in the cytoplasm. 5'-nucleotidase (dTMP) (EC 3.1.3.89, 3.1.3.5, 3.1.3.35), encoded by GL50803_16380-t26_1-p1. Rhea 11083, 11082; KEGG R01569; MetaNetX MNXR102035.
- Phosphate + Thymidine → 2-Deoxy-D-ribose 1-phosphate + Thymine in the cytoplasm. Thymidine phosphorylase (EC 2.4.2.4, 2.4.2.2), encoded by GL50803_91348-t26_1-p1. Rhea 16037, 16038; KEGG R01570; MetaNetX MNXR104887.
- ATP + DTDP → ADP + DTTP in the cytoplasm. Nucleoside-diphosphate kinase (ATP:dTDP) (EC 2.7.4.6), encoded by GL50803_11301-t26_1-p1 or GL50803_14135-t26_1-p1 or GL50803_28234-t26_1-p1. Rhea 27685, 27683; KEGG R02093; MetaNetX MNXR101937.
- DTTP + H2O → DTMP + H+ + Diphosphate in the cytoplasm. Nucleoside triphosphate pyrophosphorylase (dttp) (EC 3.6.1.19, 3.6.1.9), encoded by GL50803_7511 or GL50803_13889. Rhea 28535, 28536; KEGG R11323; MetaNetX MNXR97809.
- ATP + DTMP → ADP + DTDP in the cytoplasm. DTMP kinase (EC 2.7.4.13, 2.7.4.9, 2.7.4.12), encoded by GL50803_15380-t26_1-p1. Rhea 13520, 13518; KEGG R02094; MetaNetX MNXR97804.

Subsystem: Nucleotide Salvage Pathway